EMBL GEMs Enterococcus hirae ATCC 9790: Galactose metabolism
Organism: Enterococcus hirae ATCC 9790
4 reactions and 2 genes.
The model file names no subsystems; reactions are grouped by the subsystem or pathway that their identifiers have in BiGG, VMH, KEGG or MetaCyc, so a group may be only a fragment of its pathway.

1. Galactose 1 phosphate uridylyltransferase (GALT), EC 2.7.7.64
   Alpha-D-Galactose 1-phosphate + H+ + UTP ⇌ Diphosphate + UDPgalactose  (cytosol)
   Genes: galT

2. Raffinose galactohydrolase (RAFGH), EC 3.2.1.22
   H2O + Raffinose → D-Galactose + Sucrose  (cytosol)
   Genes: I6I80_RS04530

3. Beta-glucuronidase (tryptophanyl) (GLCAASE3)
   H2O + Tryptophanyl-beta-D-glucuronide → D-Glucuronate + H+ + L-Tryptophan  (cytosol)

4. Glucuronosyltransferase (tryptophanyl) (GLCURT)
   L-Tryptophan + UDP-D-glucuronate ⇌ UDP + Tryptophanyl-beta-D-glucuronide  (cytosol)